One subsystem of AGORA2 Helicobacter pylori Hp P 11, a genome-scale metabolic model of Helicobacter pylori Hp P 11, version 2.01: 6 reactions and 7 genes.
Reactions are grouped by the subsystem they have in other AGORA2 strains.

reaction | equation | compartment | EC | gene rule | PMID
L-arabinose isomerase | L-arabinose <-> L-Ribulose | cytoplasm | 5.3.1.4 | AYS06_RS00350 | -
2-dehydro-3-deoxygluconokinase | 2-Dehydro-3-deoxy-D-gluconate + ATP -> 2-Dehydro-3-deoxy-D-gluconate 6-phosphate + ADP + proton | cytoplasm | 2.7.1.178, 2.7.1.45 | AYS06_RS05545 | -
D ribose aldose ketose isomerase | D-ribose <-> D-ribulose | cytoplasm | - | AYS06_RS07540 | -
D-Galactono-1,4-lactone hydroxyacylhydrolase | gamma-D-Galactonolactone + Water <-> D-Galactonate + proton | cytoplasm | - | WP_000173920.1 | -
L-ribulose-5-phosphate 3-epimerase | L-Ribulose 5-phosphate <-> L-Xylulose 5-phosphate | cytoplasm | - | 992078.3.1506_38.peg | -
xylose isomerase | aldehydo-D-xylose <-> D-xylulose | cytoplasm | 5.3.1.5 | AYS06_RS03220 or WP_000957623.1 | -

Subsystem: Pentose and glucuronate interconversions